Lreu_lpuph (Lactobacillus_reuteri_MM41A_GEM): Peptidoglycan Metabolism
Organism: Limosilactobacillus reuteri
6 reactions and 4 genes.
The model file names no subsystems; reactions are grouped by the subsystem or pathway that their identifiers have in BiGG, VMH, KEGG or MetaCyc, so a group may be only a fragment of its pathway.

1. UDP N acetylmuramoyl L alanyl D glutamate lysine synthetase alpha glutamate (UAAGLS1), EC 6.3.2.7
   ATP + L-Lysine + UDP-N-acetylmuramoyl-L-alanyl-D-glutamate -> ADP + 2 H+ + Phosphate + UDP-N-acetylmuramoyl-L-alanyl-D-glutamyl-L-lysine  (cytosol)
   Genes: ECQ_RS0108095

2. UDP N acetylmuramoyl L alanyl D glutamyl L lysyl D alanyl D alanine synthetase alpha glutamate (UGLDDS1), EC 6.3.2.10, 6.3.2.4
   D-Alanyl-D-alanine + ATP + UDP-N-acetylmuramoyl-L-alanyl-D-glutamyl-L-lysine -> ADP + Phosphate + UDP-N-acetylmuramoyl-L-alanyl-D-glutamyl-L-lysyl-D-alanyl-D-alanine  (cytosol)
   Genes: ECQ_RS0110470
   MetaNetX MNXR105087

3. Phospho N acetylmuramoyl pentapeptide transferase alpha glutamate (PAPPT1), EC 2.7.8.13
   UDP-N-acetylmuramoyl-L-alanyl-D-glutamyl-L-lysyl-D-alanyl-D-alanine + Undecaprenyl phosphate -> Undecaprenyl-diphospho-N-acetylmuramoyl-L-alanyl-D-glutamyl-L-lysyl-D-alanyl-D-alanine + UMP  (cytosol)
   Genes: ECQ_RS0110685
   MetaNetX MNXR102371

4. UDP N acetylglucosamine N acetylmuramyl pentapeptide pyrophosphoryl undecaprenol N acetylglucosamine transferase (UAGPT1), EC 2.4.1.227
   Undecaprenyl-diphospho-N-acetylmuramoyl-L-alanyl-D-glutamyl-L-lysyl-D-alanyl-D-alanine + UDP-N-acetyl-D-glucosamine -> H+ + Undecaprenyl-diphospho-N-acetylmuramoyl-(N-acetylglucosamine)-L-alanyl-D-glutamyl-L-lysyl-D-alanyl-D-alanine + UDP  (cytosol)
   Genes: ECQ_RS0110695
   MetaNetX MNXR105035

5. UDP-N-acetylmuramoyl-L-alanyl-D-glutamyl-L-lysyl-D-alanyl-D-alanine synthetase (gamma-glutamate) (UGLDDS2), EC 6.3.2.10
   D-Alanyl-D-alanine + ATP + UDP-N-acetylmuramoyl-L-alanyl-gamma-D-glutamyl-L-lysine -> ADP + H+ + Phosphate + UDP-N-acetylmuramoyl-L-alanyl-gamma-D-glutamyl-L-lysyl-D-alanyl-D-alanine  (cytosol)
   Genes: ECQ_RS0110470

6. UDP N acetylmuramoyl L alanyl D glutamyl meso 2 6 diaminopimeloyl D alanyl D lactate synthetase (UGMDDS2)
   D Alanyl D lactate [default] + ATP [cytosol] + UDP-N-acetylmuramoyl-L-alanyl-D-gamma-glutamyl-meso-2,6-diaminopimelate [cytosol] -> ADP [cytosol] + H+ [cytosol] + Phosphate [cytosol] + UDP N acetylmuramoyl L alanyl D glutamyl meso 2 6 diaminopimeloyl D alanyl D lactate [default]
   Genes: ECQ_RS0110470

Genes: ECQ_RS0110685, ECQ_RS0108095, ECQ_RS0110695, ECQ_RS0110470